Gut microbiome atlas model msp_0360: Fatty acid elongation
Organism: [Clostridium] asparagiforme == lavalense (metagenomic species pangenome msp_0360)
7 reactions.
The model file names no subsystems; reactions are grouped by the subsystem or pathway that their identifiers have in BiGG, VMH, KEGG or MetaCyc, so a group may be only a fragment of its pathway.

1. (S)-3-Hydroxydodecanoyl-CoA hydro-lyase (rxn02911), EC 4.2.1.17, 4.2.1.74
   (S)-3-Hydroxydodecanoyl-CoA <=> H2O + (2E)-Dodecenoyl-CoA  (cytosol)

2. (S)-3-Hydroxyhexadecanoyl-CoA hydro-lyase (rxn03240), EC 4.2.1.17, 4.2.1.74
   (S)-3-Hydroxyhexadecanoyl-CoA <=> H2O + (2E)-Hexadecenoyl-CoA  (cytosol)

3. (S)-3-Hydroxytetradecanoyl-CoA hydro-lyase (rxn03241), EC 4.2.1.17, 4.2.1.74
   (S)-3-Hydroxytetradecanoyl-CoA <=> H2O + (2E)-Tetradecenoyl-CoA  (cytosol)

4. (S)-Hydroxydecanoyl-CoA hydro-lyase (rxn03245), EC 4.2.1.17, 4.2.1.74
   (S)-Hydroxydecanoyl-CoA <=> H2O + (2E)-Decenoyl-CoA  (cytosol)

5. (S)-Hydroxyoctanoyl-CoA hydro-lyase (rxn03247), EC 4.2.1.17, 4.2.1.74
   (S)-Hydroxyoctanoyl-CoA <=> H2O + (2E)-Octenoyl-CoA  (cytosol)

6. (S)-Hydroxyhexanoyl-CoA hydro-lyase (rxn03250), EC 4.2.1.17, 4.2.1.74
   (S)-Hydroxyhexanoyl-CoA <=> H2O + (2E)-Hexenoyl-CoA  (cytosol)

7. (3R)-3-Hydroxyacyl-CoA:NADP+ oxidoreductase (rxn06038), EC 1.1.1.36
   NADPH + H+ + 3-Oxoacyl-CoA => NADP + (R)-3-Hydroxyacyl-CoA  (cytosol)